Path2Models BMID000000141914: Cyanoamino acid metabolism
Organism: Brucella melitensis biotype 2 (strain ATCC 23457)
6 reactions and 9 genes.
The model assigns no subsystems; reactions are grouped by the KEGG pathway of their KEGG reaction, so a group may be only a fragment of its pathway. Arrows are two-way because the pipeline did not curate directions.

1. 5,10-Methylenetetrahydrofolate:glycine hydroxymethyltransferase (MNXR2619_i), EC 2.1.2.1
   (6R)-5,10-methylenetetrahydrofolate + H2O + glycine <-> L-serine + (6S)-5,6,7,8-tetrahydrofolate  (intracellular)
   Genes: BMEA_A0804 or BMEA_B0703 or MetaCyc_GJOX_776_MONOMER
   KEGG R00945

2. N-hydroxy-L-phenylalanine,NADPH:oxygen oxidoreductase (N-hydroxylating) (MNXR9382_i), EC 1.14.13.124
   H2O + N,N-dihydroxy-L-phenylalaninate + NADP(+) <-> H(+) + N-hydroxy-L-phenylalaninate + dioxygen + NADPH  (intracellular)
   KEGG R09580

3. L-phenylalanine,NADPH:oxygen oxidoreductase (N-hydroxylating) (MNXR9381_i), EC 1.14.13.124
   H2O + N-hydroxy-L-phenylalaninate + NADP(+) <-> dioxygen + NADPH + L-phenylalanine  (intracellular)
   KEGG R09579

4. 4-Hydroxymandelonitrile hydroxybenzaldehyde-lyase (MNXR7144_i), EC 4.1.2.11
   (S)-4-hydroxymandelonitrile <-> hydrogen cyanide + 4-hydroxybenzaldehyde  (intracellular)
   Genes: MetaCyc_GJOX_1306_MONOMER
   KEGG R02676

5. L-Asparagine amidohydrolase (MNXR842_i), EC 3.5.1.1, 3.5.1.38, 3.5.5.4
   NH4(+) + L-aspartate(1-) <-> L-asparagine zwitterion + H2O  (intracellular)
   Genes: BMEA_A2017 or BMEA_A2019 or MetaCyc_GJOX_569_MONOMER or MetaCyc_GJOX_1964_MONOMER or MetaCyc_GJOX_1966_MONOMER
   KEGG R00485

6. L-aspartate:ammonia ligase (AMP-forming) (MNXR844_i), EC 6.3.1.1, 6.3.5.4
   H(+) + diphosphate(3-) + AMP + L-asparagine zwitterion <-> NH4(+) + ATP + L-aspartate(1-)  (intracellular)
   Genes: BMEA_A2017 or BMEA_A2019
   KEGG R00483

Genes: BMEA_A2017, BMEA_A2019, MetaCyc_GJOX_569_MONOMER, MetaCyc_GJOX_1964_MONOMER, MetaCyc_GJOX_1966_MONOMER, BMEA_A0804, BMEA_B0703, MetaCyc_GJOX_776_MONOMER, MetaCyc_GJOX_1306_MONOMER